Glyoxylate and dicarboxylate metabolism in an organism or community that the file does not name
Subsystem of SRR9206360.asm1 (Gibbons-Lab/2021_microbiome_course_data), a genome-scale metabolic model of an organism or community that the file does not name. It holds 3 reactions and 5 genes.
The model file names no subsystems; reactions are grouped by the subsystem or pathway that their identifiers have in BiGG, VMH, KEGG or MetaCyc, so a group may be only a fragment of its pathway.

reaction | equation | compartment | EC | gene rule | PMID
DDPGA: 2-dehydro-3-deoxy-phosphogluconate aldolase | 4 Hydroxy 2 oxoglutarate <-> Glyoxylate + Pyruvate | cytosol | 4.1.3.16, 4.1.3.42 | k141_100_40 | -
GLXO1: Glyoxylate oxidase | Glyoxylate + H2O + NAD+ -> 2 H+ + NADH + Oxalate | cytosol | - | k141_29_239 | -
HBCHLR: (3R)-3-Hydroxybutanoyl-CoA hydro-lyase | (R)-3-Hydroxybutyryl-CoA <-> Crotonoyl-CoA + H2O | cytosol | 4.2.1.55 | k141_24_143 or k141_26_46 or k141_69_66 | -

Genes: k141_100_40, k141_29_239, k141_24_143, k141_26_46, k141_69_66